One subsystem of 1292.160 (emmamglass/Bacterial_Pathogens_GENRE_Database), a genome-scale metabolic model of Staphylococcus warneri: 5 reactions and 6 genes.
The model file names no subsystems; reactions are grouped by the subsystem or pathway that their identifiers have in BiGG, VMH, KEGG or MetaCyc, so a group may be only a fragment of its pathway.
Identifiers like pstg:E8M01_18255 are KEGG genes, often of other species, which seem to stand in for this genome's matching genes.

1. vanillin:NAD oxidoreductase, EC 1.2.1.67
   Vanillin + H2O + NAD <=> Vanillate + NADH + 2 H+  (cytosol)
   Genes: pstg:E8M01_18255

2. 4-Nitrophenylphosphatase, EC 3.1.3.1, 3.1.3.2, 3.1.3.41
   4-Nitrophenyl phosphate + H2O <=> PNP + Phosphate  (cytosol)
   Genes: swa:A284_09100

3. Benzoyl phosphate phosphohydrolase, EC 3.6.1.7
   Benzoyl phosphate + H2O => Benzoate + Phosphate + H+  (cytosol)
   Genes: swa:A284_06630

4. Acylamide aminohydrolase, EC 3.5.1.4
   Benzamide + H2O => NH3 + Benzoate  (cytosol)
   Genes: vei:Veis_0353 or lagg:B0E33_10030

5. rxn07541, EC 1.7.1.-
   o-Nitrobenzoate + 2 NADPH + 2 H+ <=> o-Hydroxylaminobenzoate + H2O + 2 NADP  (cytosol)
   Genes: ag:BAF56676

Subsystem: Aminobenzoate degradation